Cardiolipin Biosynthesis CL(i-15:0/17:0/18:2(9Z,11Z)/24:0) (SMP0317687)

Organism: Mus musculus
Category: Metabolite Pathway / Metabolic

Description
Cardiolipin (CL) is an important component of the inner mitochondrial membrane where it constitutes about 20% of the total lipid composition. It is essential for the optimal function of numerous enzymes that are involved in mitochondrial energy metabolism (Wikipedia). Cardiolipin biosynthesis occurs mainly in the mitochondria, but there also exists an alternative synthesis route for CDP-diacylglycerol that takes place in the endoplasmic reticulum. This second route may supplement this pathway. All membrane-localized enzymes are coloured dark green in the image. First, dihydroxyacetone phosphate (or glycerone phosphate) from glycolysis is used by the cytosolic enzyme glycerol-3-phosphate dehydrogenase [NAD(+)] to synthesize sn-glycerol 3-phosphate. Second, the mitochondrial outer membrane enzyme glycerol-3-phosphate acyltransferase esterifies an acyl-group to the sn-1 position of sn-glycerol 3-phosphate to form 1-acyl-sn-glycerol 3-phosphate (lysophosphatidic acid or LPA). Third, the enzyme 1-acyl-sn-glycerol-3-phosphate acyltransferase converts LPA into phosphatidic acid (PA or 1,2-diacyl-sn-glycerol 3-phosphate) by esterifying an acyl-group to the sn-2 position of the glycerol backbone. PA is then transferred to the inner mitochondrial membrane to continue cardiolipin synthesis. Fourth, magnesium-dependent phosphatidate cytidylyltransferase catalyzes the conversion of PA into CDP-diacylglycerol. Fifth, CDP-diacylglycerol--glycerol-3-phosphate 3-phosphatidyltransferase synthesizes phosphatidylglycerophosphate (PGP). Sixth, phosphatidylglycerophosphatase and protein-tyrosine phosphatase dephosphorylates PGP to form phosphatidylglycerol (PG). Last, cardiolipin synthase catalyzes the synthesis of cardiolipin by transferring a phosphatidyl group from a second CDP-diacylglycerol to PG. It requires a divalent metal cation cofactor.

References
PMID 3027100, PMID 3755721, PMID 3015943, PMID 1721057, PMID 16682971, PMID 16141072